Nucleotide Salvage Pathway in Atopobium minutum DSM 20586
Subsystem of EMBL GEMs Atopobium minutum DSM 20586, a genome-scale metabolic model of Atopobium minutum DSM 20586. It holds 77 reactions and 36 genes.
The model file names no subsystems; reactions are grouped by the subsystem or pathway that their identifiers have in BiGG, VMH, KEGG or MetaCyc, so a group may be only a fragment of its pathway.

1. Adenylate kinase (ADK1), EC 2.7.4.3
   AMP + ATP <=> 2 ADP  (cytosol)
   Genes: WP_002563180.1

2. Adentylate kinase (GTP) (ADK3), EC 2.7.4.4
   AMP + GTP <=> ADP + GDP  (cytosol)
   Genes: WP_002563180.1 or WP_002563581.1

3. Adenosine kinase (ADNK1), EC 2.7.1.74
   Adenosine + ATP => ADP + AMP + H+  (cytosol)
   Genes: WP_002563180.1

4. Ap4A synthetase (AP4AS), EC 2.7.7
   2 ATP + H+ => P1,P4-Bis(5'-adenosyl) tetraphosphate + Diphosphate  (cytosol)
   Genes: WP_057002081.1

5. Ap4A hydrolase (AP4AH), EC 3.6.1.41
   P1,P4-Bis(5'-adenosyl) tetraphosphate + H2O => 2 ADP + 2 H+  (cytosol)
   Genes: WP_002563455.1

6. ATP amine hydrolysis (spontaneous) (ATPHs), EC 3.5.4.18
   ATP + H+ + H2O => ITP + Ammonium  (cytosol)
   Genes: none (spontaneous)

7. Adentylate kinase (ITP) (ADK4)
   AMP + ITP <=> ADP + IDP  (cytosol)
   Genes: WP_002563180.1

8. Nucleoside-triphosphatase (ITP) (NTP10), EC 3.6.1.5
   H2O + ITP => H+ + IDP + Phosphate  (cytosol)
   Genes: WP_021736013.1

9. Nucleoside triphosphate pyrophosphorylase (itp) (NTPP9), EC 3.6.1.8
   H2O + ITP => H+ + IMP + Diphosphate  (cytosol)
   Genes: WP_002562850.1

10. Cytosine deaminase (CSND), EC 3.5.4.1
   Cytosine + H+ + H2O => Ammonium + Uracil  (cytosol)
   Genes: WP_002563085.1

11. Deoxyuridine phosphorylase (DURIPP), EC 2.4.2.4
   Deoxyuridine + Phosphate <=> 2-Deoxy-D-ribose 1-phosphate + Uracil  (cytosol)
   Genes: WP_002562834.1 or WP_002563313.1 or WP_081607343.1

12. Purine-nucleoside phosphorylase (Deoxyadenosine) (PUNP2), EC 2.4.2.1
   Deoxyadenosine + Phosphate <=> 2-Deoxy-D-ribose 1-phosphate + Adenine  (cytosol)
   Genes: WP_002562834.1 or WP_002563313.1

13. Purine-nucleoside phosphorylase (Deoxyguanosine) (PUNP4), EC 2.4.2.4
   Deoxyguanosine + Phosphate <=> 2-Deoxy-D-ribose 1-phosphate + Guanine  (cytosol)
   Genes: WP_002563313.1

14. Purine-nucleoside phosphorylase (Deoxyinosine) (PUNP6), EC 2.4.2.4
   Deoxyinosine + Phosphate <=> 2-Deoxy-D-ribose 1-phosphate + Hypoxanthine  (cytosol)
   Genes: WP_002563313.1

15. Thymidine phosphorylase (TMDPP), EC 2.4.2.4
   Phosphate + Thymidine <=> 2-Deoxy-D-ribose 1-phosphate + Thymine  (cytosol)
   Genes: WP_081607343.1

16. Hypoxanthine phosphoribosyltransferase (Hypoxanthine) (HXPRT), EC 2.4.2.8
   Hypoxanthine + 5-Phospho-alpha-D-ribose 1-diphosphate => IMP + Diphosphate  (cytosol)
   Genes: WP_002563100.1

17. Purine-nucleoside phosphorylase (Inosine) (PUNP5), EC 2.4.2.15
   Inosine + Phosphate <=> Hypoxanthine + Alpha-D-Ribose 1-phosphate  (cytosol)
   Genes: WP_002563313.1

18. Purine-nucleoside phosphorylase (Adenosine) (PUNP1), EC 2.4.2.1
   Adenosine + Phosphate <=> Adenine + Alpha-D-Ribose 1-phosphate  (cytosol)
   Genes: WP_002562834.1 or WP_002563313.1

19. Adenine deaminase (ADD), EC 3.5.4.2
   Adenine + H+ + H2O => Hypoxanthine + Ammonium  (cytosol)
   Genes: WP_002562878.1

20. Adenine phosphoribosyltransferase (ADPT), EC 2.4.2.8
   Adenine + 5-Phospho-alpha-D-ribose 1-diphosphate => AMP + Diphosphate  (cytosol)
   Genes: WP_002563627.1

21. Purine-nucleoside phosphorylase (Guanosine) (PUNP3), EC 2.4.2.15
   Guanosine + Phosphate <=> Guanine + Alpha-D-Ribose 1-phosphate  (cytosol)
   Genes: WP_002563313.1

22. Guanine deaminase (GUAD), EC 3.5.4.3
   Guanine + H+ + H2O => Ammonium + Xanthine  (cytosol)
   Genes: WP_002562804.1 or WP_002563343.1

23. Purine-nucleoside phosphorylase (Xanthosine) (PUNP7), EC 2.4.2.1
   Phosphate + Xanthosine <=> Alpha-D-Ribose 1-phosphate + Xanthine  (cytosol)
   Genes: WP_002563313.1

24. Pyrimidine-nucleoside phosphorylase (uracil) (PYNP2r), EC 2.4.2.3
   Phosphate + Uridine <=> Alpha-D-Ribose 1-phosphate + Uracil  (cytosol)
   Genes: WP_081607343.1

25. Uracil phosphoribosyltransferase (UPPRT), EC 2.4.2.9
   5-Phospho-alpha-D-ribose 1-diphosphate + Uracil => Diphosphate + UMP  (cytosol)
   Genes: WP_002562809.1 or WP_002563574.1

26. UMP kinase (UMPK), EC 2.7.4.4
   ATP + UMP <=> ADP + UDP  (cytosol)
   Genes: WP_002563646.1 or WP_002563663.1

27. Guanine phosphoribosyltransferase (GUAPRT), EC 2.4.2.8
   Guanine + 5-Phospho-alpha-D-ribose 1-diphosphate => GMP + Diphosphate  (cytosol)
   Genes: WP_002563100.1 or WP_002563627.1

28. Guanylate kinase (GMP:ATP) (GK1), EC 2.7.4.8
   ATP + GMP <=> ADP + GDP  (cytosol)
   Genes: WP_002563581.1

29. Cytidine deaminase (CYTD), EC 3.5.4.5
   Cytidine + H+ + H2O => Ammonium + Uridine  (cytosol)
   Genes: WP_002562829.1

30. Cytidylate kinase (CMP) (CYTK1), EC 2.7.4.25
   ATP + CMP <=> ADP + CDP  (cytosol)
   Genes: WP_002563646.1 or WP_002563663.1

31. Nucleoside-diphosphate kinase (ATP:CDP) (NDPK3), EC 2.7.4.6
   ATP + CDP <=> ADP + CTP  (cytosol)

32. Nucleoside-triphosphatase (CTP) (NTP5), EC 3.6.1.5
   CTP + H2O => CDP + H+ + Phosphate  (cytosol)
   Genes: WP_021736013.1

33. Ribonucleoside-diphosphate reductase (CDP) (RNDR3), EC 1.17.4.1
   CDP + Reduced thioredoxin => DCDP + H2O + Oxidized thioredoxin  (cytosol)
   Genes: WP_002564246.1 and WP_002564247.1

34. Cytidylate kinase (dCMP) (CYTK2), EC 2.7.4.25
   ATP + DCMP <=> ADP + DCDP  (cytosol)
   Genes: WP_002563646.1 or WP_002563663.1

35. Nucleoside triphosphate pyrophosphorylase (ctp) (NTPP4), EC 3.6.1.8
   CTP + H2O => CMP + H+ + Diphosphate  (cytosol)
   Genes: WP_002562850.1

36. Ribonucleoside triphosphate reductase  CTP (RNTR3), EC 1.17.4.2
   CTP + Reduced thioredoxin => DCTP + H2O + Oxidized thioredoxin  (cytosol)
   Genes: WP_002563761.1

37. Nucleoside triphosphate pyrophosphorylase (dctp) (NTPP3), EC 3.6.1.65
   DCTP + H2O => DCMP + H+ + Diphosphate  (cytosol)
   Genes: WP_002562850.1

38. 5'-nucleotidase (dCMP) (NTD3), EC 3.1.3.89
   DCMP + H2O => Deoxycytidine + Phosphate  (cytosol)
   Genes: WP_002563210.1

39. Deoxycytidine deaminase (DCYTD), EC 3.5.4.5
   Deoxycytidine + H+ + H2O => Deoxyuridine + Ammonium  (cytosol)
   Genes: WP_002562829.1

40. Deoxyuridine kinase (ATP:Deoxyuridine) (DURIK1), EC 2.7.1.21
   ATP + Deoxyuridine => ADP + DUMP + H+  (cytosol)
   Genes: WP_002563425.1

41. 5'-nucleotidase (dUMP) (NTD1), EC 3.1.3.89
   DUMP + H2O => Deoxyuridine + Phosphate  (cytosol)
   Genes: WP_002563210.1

42. Thymidylate synthase (TMDS), EC 2.1.1.45
   DUMP + 5,10-Methylenetetrahydrofolate => 7,8-Dihydrofolate + DTMP  (cytosol)
   Genes: WP_002563452.1

43. DTMP kinase (DTMPK), EC 2.7.4.9
   ATP + DTMP <=> ADP + DTDP  (cytosol)
   Genes: WP_002564087.1

44. Nucleoside-diphosphate kinase (ATP:dTDP) (NDPK4), EC 2.7.4.6
   ATP + DTDP <=> ADP + DTTP  (cytosol)

45. Nucleoside triphosphate pyrophosphorylase (dttp) (NTPP7), EC 3.6.1.19
   DTTP + H2O => DTMP + H+ + Diphosphate  (cytosol)
   Genes: WP_002562850.1

46. 5'-nucleotidase (dTMP) (NTD5), EC 3.1.3.89
   DTMP + H2O => Phosphate + Thymidine  (cytosol)
   Genes: WP_002563210.1

47. Thymidine kinase (ATP:thymidine) (TMDK1), EC 2.7.1.21
   ATP + Thymidine => ADP + DTMP + H+  (cytosol)
   Genes: WP_002563425.1

48. Uridylate kinase (dUMP) (URIDK2r), EC 2.7.4.9
   ATP + DUMP <=> ADP + DUDP  (cytosol)
   Genes: WP_002563646.1 or WP_002563663.1

49. Diguanylate cyclase (DGUNC)
   2 GTP => 2 Diphosphate + Cyclic diguanosine monophosphate  (cytosol)
   Genes: WP_002562914.1 or WP_002562927.1 or WP_002563279.1 or WP_002563735.1

50. Guanosine kinase (GSNK), EC 2.7.1.73
   ATP + Guanosine => ADP + GMP + H+  (cytosol)

51. GTP diphosphohydrolase (GTPH1), EC 3.6.1.5
   GTP + 2 H2O => GMP + 2 H+ + 2 Phosphate  (cytosol)
   Genes: WP_002563969.1

52. Insosine kinase (INSK), EC 2.7.1.73
   ATP + Inosine => ADP + H+ + IMP  (cytosol)

53. Linear diguanylate phosphodiesterase (LDGUNPD)
   H2O + 5-Phosphoguanylyl(3->5)guanosine => 2 GMP + H+  (cytosol)

54. Nucleoside-diphosphate kinase (ATP:UDP) (NDPK2), EC 2.7.4.6
   ATP + UDP <=> ADP + UTP  (cytosol)

55. Nucleoside triphosphate pyrophosphorylase (utp) (NTPP8), EC 3.6.1.8
   H2O + UTP => H+ + Diphosphate + UMP  (cytosol)
   Genes: WP_002562850.1

56. Ribonucleoside triphosphate reductase  UTP (RNTR4), EC 1.17.4.2
   Reduced thioredoxin + UTP => DUTP + H2O + Oxidized thioredoxin  (cytosol)
   Genes: WP_002563761.1

57. DUTP diphosphatase (DUTPDP), EC 3.6.1.23
   DUTP + H2O => DUMP + H+ + Diphosphate  (cytosol)
   Genes: WP_002562850.1 or WP_002563622.1

58. Nicotinate-nucleotide adenylyltransferase (NNATr), EC 2.7.7.18
   ATP + H+ + Nicotinate D-ribonucleotide <=> Deamino-NAD+ + Diphosphate  (cytosol)
   Genes: WP_051058331.1

59. Nucleoside-triphosphatase (GTP) (NTP3), EC 3.6.5.6
   GTP + H2O => GDP + H+ + Phosphate  (cytosol)
   Genes: WP_021736013.1

60. Nucleoside triphosphate pyrophosphorylase (gtp) (NTPP2), EC 3.6.1.8
   GTP + H2O => GMP + H+ + Diphosphate  (cytosol)
   Genes: WP_002562850.1

61. Nucleoside triphosphate pyrophosphorylase (atp) (NTPP6), EC 3.6.1.8
   ATP + H2O => AMP + H+ + Diphosphate  (cytosol)
   Genes: WP_002562850.1

62. Ribonucleoside-diphosphate reductase (ADP) (RNDR1), EC 1.17.4.1
   ADP + Reduced thioredoxin => DADP + H2O + Oxidized thioredoxin  (cytosol)
   Genes: WP_002564246.1 and WP_002564247.1

63. Deoxyadenylate kinase (DADK), EC 2.7.4.3
   ATP + DAMP <=> ADP + DADP  (cytosol)
   Genes: WP_002563180.1 or WP_002563510.1

64. Ribonucleoside-diphosphate reductase (GDP) (RNDR2), EC 1.17.4.1
   GDP + Reduced thioredoxin => DGDP + H2O + Oxidized thioredoxin  (cytosol)
   Genes: WP_002564246.1 and WP_002564247.1

65. Deoxyguanylate kinase (dGMP:ATP) (DGK1), EC 2.7.4.8
   ATP + DGMP <=> ADP + DGDP  (cytosol)
   Genes: WP_002563581.1

66. Nucleoside-diphosphate kinase (ATP:dGDP) (NDPK5), EC 2.7.4.6
   ATP + DGDP <=> ADP + DGTP  (cytosol)

67. Nucleoside triphosphate pyrophosphorylase (dgtp) (NTPP1), EC 3.6.1.19
   DGTP + H2O => DGMP + H+ + Diphosphate  (cytosol)
   Genes: WP_002562850.1

68. 5'-nucleotidase (dGMP) (NTD8), EC 3.1.3.89
   DGMP + H2O => Deoxyguanosine + Phosphate  (cytosol)
   Genes: WP_002563210.1

69. Nucleoside triphosphate tripolyhydrolase (NTPTP1), EC 3.1.5.1
   DGTP + H2O => Deoxyguanosine + Inorganic triphosphate  (cytosol)
   Genes: WP_002563725.1

70. Ribonucleoside-diphosphate reductase (UDP) (RNDR4), EC 1.17.4.1
   Reduced thioredoxin + UDP => DUDP + H2O + Oxidized thioredoxin  (cytosol)
   Genes: WP_002564246.1 and WP_002564247.1

71. Ribonucleoside triphosphate reductase  ATP (RNTR1), EC 1.17.4.2
   ATP + Reduced thioredoxin => DATP + H2O + Oxidized thioredoxin  (cytosol)
   Genes: WP_002563761.1

72. DATP amine hydrolysis (spontaneous) (DATPHs)
   DATP + H+ + H2O => DITP + Ammonium  (cytosol)
   Genes: none (spontaneous)

73. Nucleoside triphosphate pyrophosphorylase (ditp) (NTPP10), EC 3.6.1.66
   DITP + H2O => DIMP + H+ + Diphosphate  (cytosol)
   Genes: WP_002562850.1

74. 5'-nucleotidase (dIMP) (NTD12)
   DIMP + H2O => Deoxyinosine + Phosphate  (cytosol)
   Genes: WP_002563210.1

75. Nucleoside triphosphate pyrophosphorylase (datp) (NTPP5), EC 3.6.1.19
   DATP + H2O => DAMP + H+ + Diphosphate  (cytosol)
   Genes: WP_002562850.1

76. 5'-nucleotidase (dAMP) (NTD6), EC 3.1.3.89
   DAMP + H2O => Deoxyadenosine + Phosphate  (cytosol)
   Genes: WP_002563210.1

77. Ribonucleoside triphosphate reductase  GTP (RNTR2), EC 1.17.4.2
   GTP + Reduced thioredoxin => DGTP + H2O + Oxidized thioredoxin  (cytosol)
   Genes: WP_002563761.1

Genes: WP_002562878.1, WP_002563180.1, WP_002563581.1, WP_002563627.1, WP_002563455.1, WP_057002081.1, WP_002563085.1, WP_002562829.1, WP_002563646.1, WP_002563663.1, WP_002563510.1, WP_002562914.1, WP_002562927.1, WP_002563279.1, WP_002563735.1, WP_002564087.1, WP_002563425.1, WP_002562834.1, WP_002563313.1, WP_081607343.1, WP_002562850.1, WP_002563622.1, WP_002563969.1, WP_002562804.1, WP_002563343.1, WP_002563100.1, WP_051058331.1, WP_002563210.1, WP_021736013.1, WP_002563725.1, WP_002564246.1, WP_002564247.1, WP_002563761.1, WP_002563452.1, WP_002562809.1, WP_002563574.1